One subsystem of EMBL GEMs Rhizobium leguminosarum OV483, a genome-scale metabolic model of Rhizobium leguminosarum OV483: 3 reactions and 1 gene.
The model file names no subsystems; reactions are grouped by the subsystem or pathway that their identifiers have in BiGG, VMH, KEGG or MetaCyc, so a group may be only a fragment of its pathway.

reaction | equation | compartment | EC | gene rule | PMID
D-galactarte transport via proton symport, reversible | D-Galactarate [extracellular space] + H+ [extracellular space] <-> D-Galactarate [cytosol] + H+ [cytosol] | several | - | - | -
D-glucarate transport via proton symport, reversible | D-Glucarate [extracellular space] + H+ [extracellular space] <-> D-Glucarate [cytosol] + H+ [cytosol] | several | - | - | -
3-phenylpropionate transport via proton symport, reversible | H+ [extracellular space] + Phenylpropanoate [extracellular space] <-> H+ [cytosol] + Phenylpropanoate [cytosol] | several | - | WP_037068144.1 | -

Subsystem: Putative Transporters